One subsystem of iML1515_trimmed (MathCancer/PhysiCell), a genome-scale metabolic model of Escherichia coli str. K-12 substr. MG1655: 14 reactions and 17 genes.
The model file names no subsystems; reactions are grouped by the subsystem or pathway that their identifiers have in BiGG, VMH, KEGG or MetaCyc, so a group may be only a fragment of its pathway.

1. L-threonine dehydrogenase, EC 1.1.1.103
   NAD+ + L-Threonine => L-2-Amino-3-oxobutanoate + H+ + NADH  (cytosol)
   Genes: tdh or yiaY

2. Glycine C-acetyltransferase, EC 2.3.1.29, 2.3.1.37
   Acetyl-CoA + Glycine <=> L-2-Amino-3-oxobutanoate + CoA  (cytosol)
   Genes: kbl

3. Glycerate kinase, EC 2.7.1.31, 2.7.1.165
   ATP + (R)-Glycerate => D-Glycerate 2-phosphate + ADP + H+  (cytosol)
   Genes: garK

4. (S)-alpha-hydroxyglutarate dehydrogenase, EC 1.1.1.272, 1.1.1.399
   (S)-2-Hydroxyglutarate + NAD+ <=> 2-Oxoglutarate + H+ + NADH  (cytosol)
   Genes: serA

5. Phosphoglycerate dehydrogenase, EC 1.1.1.95
   3-Phospho-D-glycerate + NAD+ => 3-Phosphohydroxypyruvate + H+ + NADH  (cytosol)
   Genes: serA

6. Phosphoserine transaminase, EC 2.6.1.52
   3-Phosphohydroxypyruvate + L-Glutamate => 2-Oxoglutarate + O-Phospho-L-serine  (cytosol)
   Genes: serC

7. Phosphoserine phosphatase (L-serine), EC 3.1.3.3
   H2O + O-Phospho-L-serine => Phosphate + L-Serine  (cytosol)
   Genes: serB

8. L-serine deaminase, EC 4.3.1.15, 4.3.1.19, 4.3.1.17
   L-Serine => Ammonium + Pyruvate  (cytosol)
   Genes: tdcG or sdaA or sdaB or tnaA or tdcB

9. Glycine hydroxymethyltransferase, reversible, EC 2.1.2.1
   L-Serine + 5,6,7,8-Tetrahydrofolate <=> Glycine + H2O + 5,10-Methylenetetrahydrofolate  (cytosol)
   Genes: glyA

10. 4-hydroxy-L-threonine aldolase
   4-Hydroxy-L-threonine <=> Glycolaldehyde + Glycine  (cytosol)
   Genes: ltaE

11. L-serine dehydrogenase, EC 1.1.1.276
   NADP+ + L-Serine <=> 2-Aminomalonate semialdehyde + H+ + NADPH  (cytosol)
   Genes: ydfG

12. D-serine dehydrogenase
   NADP+ + D-Serine <=> 2-Aminomalonate semialdehyde + H+ + NADPH  (cytosol)
   Genes: ydfG

13. D-serine deaminase, EC 4.3.1.18
   D-Serine => Ammonium + Pyruvate  (cytosol)
   Genes: dsdA

14. S-2-hydroxyglutarate oxidase
   (S)-2-Hydroxyglutarate + O2 => 2-Oxoglutarate + Hydrogen peroxide  (cytosol)
   Genes: lhgD

Subsystem: Glycine and Serine Metabolism